Lipoic Acid Metabolism (SMP0385231)

Organism: Escherichia sp. 1_1_43
Category: Metabolite Pathway / Metabolic
Propagated by homology from SMP0000793

Description:
Lipoic acid metabolism starts with caprylic acid being introduced into the cytoplasm, however, no transporter has been identified yet. i) Once caprylic acid is in the cytoplasm, it can react with a holo-acp through an ATP-driven 2-acylglycerophosphoethanolamine acyltransferase/acyl-ACP synthetase resulting in pyrophosphate, AMP, and octanoyl-[acp]. The latter compound can also be obtained from palmitate biosynthesis. ii) Octanoyl-acp then interacts with a lipoyl-carrier protein L-lysine through an octanoyltransferase resulting in a hydrogen ion, a holo-acyl-acp, and an N6-(octanoyl)lysine. iii) N6-(octanoyl)lysine reacts with an S-adenosylmethionine, a sulfurated[sulfur carrier], and a reduced ferredoxin through a lipoate-protein ligase A, resulting in a 5-deoxyadenosine, an L-methionine, an unsulfurated [sulfur carrier], oxidized ferredoxin, and protein N6-(octanoyl)lysine. Caprylic acid can also interact with ATP and a lipoyl-carrier protein-L-lysine through a lipoate-protein ligase A resulting in an AMP, pyrophosphate, hydrogen ion, and protein N6-(octanoyl)lysine. The latter compound reacts with an S-adenosylmethionine, a sulfurated[sulfur carrier] and a reduced ferredoxin through a lipoate-protein ligase A, resulting in a 5-deoxyadenosine, an L-methionine, an unsulfurated [sulfur carrier], oxidized ferredoxin, and a protein N6-(octanoyl)lysine. R-Lipoic acid can be absorbed from the environment, as seen in studies by Morris TW. In this pathway, the lipoyl-protein ligase LplA utilizes pre-existing lipoate that has been imported from outside the cell, and thus catalyzes a salvage pathway. Lipoic acid interacts with ATP and hydrogen ion through a lipoyl-protein ligase A, resulting in a pyrophosphate and a lipoyl-AMP (lipoyl-adenylate). This compound then interacts with a lipoyl-carrier protein-L-lysine through a lipoate-protein ligase A resulting in an AMP, a hydrogen ion, and a protein N6-(lipoyl) lysine. It has been suggested that the conversion of octanoylated-domains into lipoylated ones described in this pathway may be a type of a repair pathway, activated only if the other lipoate biosynthetic pathways are malfunctioning.